AGORA 1.03 Staphylococcus warneri SG1: Methionine and cysteine metabolism
Organism: Staphylococcus warneri SG1
22 reactions and 21 genes.

1. Methyltransferase
   5 Methyltetrahydropteroyltri L glutamate + S-Adenosyl-L-homocysteine + H+ <=> S-Adenosyl-L-methionine + Tetrahydropteroyltri L glutamate  (cytosol)
   Genes: g.31042.CDS.2223

2. S-adenosylhomocysteine nucleosidase reversible, EC 3.2.2.9
   S-Adenosyl-L-homocysteine + H2O <=> Adenine + S-Ribosyl-L-homocysteine  (cytosol)
   Genes: g.31042.CDS.1278 and g.31042.CDS.1278

3. S-ribosylhomocysteine cleavage enzyme, EC 4.4.1.21
   S-Ribosyl-L-homocysteine => 4,5-dihydroxy-2,3-pentanedione + L-homocysteine  (cytosol)
   Genes: g.31042.CDS.51

4. Cystathionine Beta-Synthase, EC 4.2.1.22
   L-homocysteine + L-serine => L-cystathionine + H2O  (cytosol)
   Genes: 1194526.3.peg.2213

5. Cystathionine G-Lyase, EC 4.4.1.1
   L-cystathionine + H2O => 2-Oxobutanoate + L-cysteine + Ammonium  (cytosol)
   Genes: g.31042.CDS.1991

6. O-succinylhomoserine lyase (elimination), reversible, EC 2.5.1.48, 4.2.99.9, 4.3.1
   H2O + O-Succinyl-L-homoserine <=> 2-Oxobutanoate + H+ + Ammonium + Succinate  (cytosol)
   Genes: g.31042.CDS.2111

7. O-succinylhomoserine lyase reversible
   L-cysteine + O-Succinyl-L-homoserine <=> L-cystathionine + H+ + Succinate  (cytosol)
   Genes: 1194526.3.peg.2278

8. cystathionine b-lyase, EC 4.4.1.8
   L-cystathionine + H2O => L-homocysteine + Ammonium + pyruvate  (cytosol)
   Genes: 1194526.3.peg.2279

9. 5 methyltetrahydropteroyltriglutamate homocysteine S methyltransferase
   5 Methyltetrahydropteroyltri L glutamate + L-homocysteine => L-methionine + Tetrahydropteroyltri L glutamate  (cytosol)
   Genes: 1194526.3.peg.2281

10. Methionine Adenosyltransferase, EC 2.5.1.6
   ATP + H2O + L-methionine => S-Adenosyl-L-methionine + phosphate + Diphosphate  (cytosol)
   Genes: g.31042.CDS.1087

11. Cysteine Desulfhydrase, EC 4.4.1.1, 4.4.1.28, 4.4.1.8
   L-cysteine + H2O => Hydrogen sulfide + Ammonium + pyruvate  (cytosol)
   Genes: g.31042.CDS.1991 or g.31042.CDS.1944

12. cysteine synthase, EC 2.5.1.47, 2.5.1.65
   O-Acetyl-L-serine + Hydrogen sulfide => acetate + L-cysteine + H+  (cytosol)
   Genes: 1194526.3.peg.2152

13. cysteine synthase (Thiosulfate)
   O-Acetyl-L-serine + Reduced thioredoxin + thiosulfate(2-) <=> acetate + L-cysteine + H+ + Sulfite + Oxidized thioredoxin  (cytosol)
   Genes: 1194526.3.peg.2152

14. O-Acetyl-L-homoserine succinate-lyase (adding cysteine), EC 2.5.1.48
   O-Acetyl-L-homoserine + L-cysteine => acetate + L-cystathionine + H+  (cytosol)
   Genes: 1194526.3.peg.2278

15. sulfite reductase (NADPH2), EC 1.8.1.2
   3 H2O + Hydrogen sulfide + 3 NADP+ <=> 5 H+ + 3 NADPH + Sulfite  (cytosol)
   Genes: g.31042.CDS.657 and g.31042.CDS.582

16. O-succinylhomoserine lyase (H2S), irreversible, EC 2.5.1.-, 2.5.1.48
   Hydrogen sulfide + O-Succinyl-L-homoserine => H+ + L-homocysteine + Succinate  (cytosol)
   Genes: 1194526.3.peg.2278

17. homoserine O-trans-acetylase, EC 2.3.1.31
   Acetyl-CoA + L-homoserine <=> O-Acetyl-L-homoserine + CoA  (cytosol)
   Genes: 1194526.3.peg.12

18. 3-Mercaptolactate:NAD+ Oxidoreductase
   3-Mercaptolactate + NAD+ <=> H+ + 3-mercaptopyruvate + NADH  (cytosol)
   Genes: g.31042.CDS.827

19. 3-Mercaptopyruvate Sulfurtransferase, EC 2.8.1.2
   hydrogen cyanide + 3-mercaptopyruvate => H+ + pyruvate + thiocyanate  (cytosol)
   Genes: g.31042.CDS.1083

20. RE3009C
   Phosphoadenosine phosphosulfate + Reduced thioredoxin => 2 H+ + adenosine 3,5-bismonophosphate(4-) + Sulfite + Oxidized thioredoxin  (cytosol)
   Genes: g.31042.CDS.337 and g.31042.CDS.337

21. Serine acetyltransferase (EC 2.3.1.30)
   Acetyl-CoA + L-serine => O-Acetyl-L-serine + CoA  (cytosol)
   Genes: 1194526.3.peg.2136

22. L-Serine Ammonia-Lyase Ec:4.3.1.17
   L-serine => Ammonium + pyruvate  (cytosol)
   Genes: g.31042.CDS.114 and g.31042.CDS.642